Pentose phosphate pathway in an organism or community that the file does not name
Subsystem of 1496.5989.PATRIC.KEGGprot.bhi (csbl/cdifficile_diet_interactions), a genome-scale metabolic model of an organism or community that the file does not name. It holds 16 reactions and 32 genes.
The model file names no subsystems; reactions are grouped by the subsystem or pathway that their identifiers have in BiGG, VMH, KEGG or MetaCyc, so a group may be only a fragment of its pathway.
Identifiers like caer:CSV91_07250 are KEGG genes, often of other species, which seem to stand in for this genome's matching genes.

1. ATP:(R)-glycerate 2-phosphotransferase (rxn27876_c), EC 2.7.1.-, 2.7.1.165, 2.7.1.31
   Glycerate + ATP <=> 2-Phospho-D-glycerate + ADP + H+  (cytosol)
   Genes: caer:CSV91_07250 or cdc:CD196_2876

2. Phosphoglucomutase (rxn34262_c), EC 5.4.2.2, 5.4.2.7
   Ribose 1-phosphate <=> alpha-D-Ribose 5-phosphate  (cytosol)
   Genes: cdf:CD630_15770 or cdf:CD630_27800 or cdc:CD196_1083 or salx:SALLE_v1c03860

3. Transketolase (rxn34273_c), EC 2.2.1.1
   alpha-D-Ribose 5-phosphate + D-Xylulose5-phosphate <=> Glyceraldehyde3-phosphate + Sedoheptulose7-phosphate  (cytosol)
   Genes: cdf:CD630_23220 or cdf:CD630_34600 or cdf:CD630_34590 or rfa:A3L23_04943 or apv:Apar_0129 or cdf:CD630_23210

4. D-Fructose 6-phosphate:D-glyceraldehyde-3-phosphate glycolaldehyde transferase (rxn27536_c), EC 2.2.1.1
   D-Xylulose5-phosphate + D-Erythrose4-phosphate <=> Glyceraldehyde3-phosphate + 6-O-phosphonato-beta-D-fructofuranose  (cytosol)
   Genes: cdf:CD630_23220 or cdf:CD630_34600 or cdf:CD630_34590 or rfa:A3L23_04943 or apv:Apar_0129 or cdf:CD630_23210

5. 2-Deoxy-D-Ribose-5-Phosphate Acetaldehyde-Lyase (D-Glyceraldehyde-3-Phosphate-Forming) (rxn00784_c), EC 4.1.2.4
   deoxyribose-5-phosphate <=> Acetaldehyde + Glyceraldehyde3-phosphate  (cytosol)
   Genes: cdf:CD630_15020

6. Transaldolase (rxn33318_c), EC 2.2.1.2
   Glyceraldehyde3-phosphate + Sedoheptulose7-phosphate <=> D-fructose-6-phosphate + D-Erythrose4-phosphate  (cytosol)
   Genes: jeh:EJN90_09355 or pbq:C3V37_00130 or cdf:CD630_23290

7. 2-Dehydro-3-Deoxy-D-Gluconate-6-Phosphate D-Glyceraldehyde-3-Phosphate-Lyase (rxn03884_c), EC 4.1.2.-, 4.1.2.14
   2-Keto-3-deoxy-6-phosphogluconate <=> Pyruvate + Glyceraldehyde3-phosphate  (cytosol)
   Genes: str:Sterm_0677 or cdf:CD630_36260

8. D-Arabino-Hex-3-Ulose-6-Phosphate Isomerase (rxn16622_c), EC 5.3.1.27
   D-arabino-6-Phospho-hex-3-ulose <=> 6-O-phosphonato-beta-D-fructofuranose  (cytosol)
   Genes: mfv:Mfer_1158 or ast:Asulf_00165

9. 2-Deoxy-D-ribose 1-phosphate 1,5-phosphomutase (rxn01986_c), EC 5.4.2.7
   deoxyribose-1-phosphate <=> deoxyribose-5-phosphate  (cytosol)
   Genes: cdc:CD196_1083

10. Deoxyribokinase (rxn01987_c), EC 2.7.1.15
   ADP + H+ + deoxyribose-5-phosphate <=> Thyminose + ATP  (cytosol)
   Genes: pvl:AOB99_08105 or mbj:KQ51_01759 or cdf:CD630_02990

11. ATP:2-dehydro-3-deoxy-D-gluconate 6-phosphotransferase (rxn15220_c), EC 2.7.1.45
   2-keto-3-deoxygluconate + ATP <=> 2-Dehydro-3-deoxy-D-galactonate 6-phosphate + ADP + H+  (cytosol)
   Genes: cdf:CD630_36400

12. Ribokinase (rxn33469_c), EC 2.7.1.15
   ATP + D-Ribose <=> ADP + H+ + ribose-5-phosphate  (cytosol)
   Genes: pvl:AOB99_08105 or mbj:KQ51_01759 or cdf:CD630_02990

13. 5-phosphoribose pyrophosphorylase (rxn38273_c), EC 2.7.6.1
   ATP + ribose-5-phosphate <=> AMP + H+ + PRPP  (cytosol)
   Genes: cdf:CD630_35140

14. 5-phosphoribose isomerase (rxn38284_c), EC 5.3.1.6
   ribose-5-phosphate <=> D-Ribulose5-phosphate  (cytosol)
   Genes: cdf:CD630_34800 or hor:Hore_17930 or cdf:CD630_23200

15. Erythrose-4-Phosphate Epimerase (rxn28146_c), EC 5.1.3.1
   D-Ribulose5-phosphate <=> D-Xylulose5-phosphate  (cytosol)
   Genes: cdf:CD630_23190 or cdf:CD630_25750 or ciu:G4D55_19145

16. Phosphogluconate Dehydrogenase (Decarboxylating) (rxn38009_c), EC 1.1.1.351, 1.1.1.44
   6-Phospho-D-gluconate + NADP <=> NADPH + CO2 + D-Ribulose5-phosphate  (cytosol)
   Genes: mkr:MKOR_00050

Genes: cdf:CD630_23190, cdf:CD630_25750, ciu:G4D55_19145, caer:CSV91_07250, cdc:CD196_2876, cdf:CD630_23220, cdf:CD630_34600, cdf:CD630_34590, rfa:A3L23_04943, apv:Apar_0129, cdf:CD630_23210, cdf:CD630_15770, cdf:CD630_27800, cdc:CD196_1083, salx:SALLE_v1c03860, cdf:CD630_15020, jeh:EJN90_09355, pbq:C3V37_00130, cdf:CD630_23290, cdf:CD630_35140, cdf:CD630_36400, pvl:AOB99_08105, mbj:KQ51_01759, cdf:CD630_02990, cdf:CD630_34800, hor:Hore_17930, cdf:CD630_23200, str:Sterm_0677, cdf:CD630_36260, mkr:MKOR_00050, mfv:Mfer_1158, ast:Asulf_00165